1950381.0 (lanl/friendlyNets): Reactions with no subsystem (part 1 of 2)
Organism: Bacteroidales bacterium UBA1180
210 reactions and 147 genes.

1. FACOAL160(ISO) (rxn05250_c0), EC 6.2.1.3
   fa6 + ATP + CoA -> AMP + fa6coa + PPi  (cytosol)
   Genes: MDA3822228.1 or MDA3822925.1 or MDA3821412.1

2. isohexadecanoyl-1-acylglycerol-3-phosphate O-acyltransferase (rxn10219_c0), EC 2.3.1.51
   1-isohexadecanoyl-sn-glycerol 3-phosphate + fa6coa -> CoA + H+ + 1,2-diisohexadecanoyl-sn-glycerol 3-phosphate  (cytosol)
   Genes: MDA3823387.1

3. DNA replication (rxn13783_c0)
   -> DNA replication  (cytosol)
   Genes: MDA3823433.1 or (MDA3823328.1 and (MDA3823281.1 or MDA3822759.1) and MDA3823924.1 and (MDA3821937.1 or MDA3822659.1) and (MDA3823050.1 or MDA3821280.1 or MDA3823723.1) and MDA3823414.1 and MDA3821936.1 and MDA3822564.1) or MDA3824259.1

4. biomass (bio1)
   0.00280616 Heme + 0.00280616 Siroheme + 0.00280616 Spermidine + 0.0311453 phosphatidylethanolamine dioctadecanoyl + 0.0311453 Phosphatidylglycerol dioctadecanoyl + 0.00280616 Mn2+ + 0.00280616 Co2+ + 0.00280616 Cu2+ + 0.0250106 core oligosaccharide lipid A + 0.00280616 Ca2+ + 0.0311453 Stearoylcardiolipin (B. subtilis) + 0.00280616 Calomide + 0.00280616 Tetrahydrofolate + 0.00280616 Ubiquinone-8 + 0.00280616 Fe2+ + 0.0250106 Peptidoglycan polymer (n subunits) + 0.00280616 Menaquinone 8 + 0.00280616 Riboflavin + 0.00280616 NAD + 40.1102 ATP + 0.219088 L-Glutamate + 0.0908319 UTP + 0.00280616 FMN + 0.00280616 CoA + 0.00280616 Sulfate + 0.427934 L-Alanine + DNA replication + 0.00280616 Zn2+ + 0.211073 L-Threonine + 0.00280616 10-Formyltetrahydrofolate + 0.00280616 Pyridoxal phosphate + 0.00280616 BIOT + 0.00280616 ACP + 0.246697 L-Arginine + 0.00280616 S-Adenosyl-L-methionine + 0.0157642 TTP + Protein biosynthesis + 0.135407 GTP + 0.375389 L-Leucine + 0.00280616 GSH + 0.200831 L-Aspartate + 0.184355 L-Proline + 0.0841036 CTP + 0.00280616 2-Demethylmenaquinone 8 + 0.241799 L-Isoleucine + 0.219088 L-Glutamine + 0.00280616 NADP + 0.00280616 5-Methyltetrahydrofolate + 0.50987 Glycine + 0.154519 L-Phenylalanine + RNA transcription + 0.00280616 Putrescine + 0.0162769 dCTP + 0.200831 L-Asparagine + 0.127801 L-Methionine + 0.00280616 UDP-N-acetylglucosamine + 0.0157642 dATP + 0.00280616 Cl- + 0.352233 L-Valine + 0.0250106 Bactoprenyl diphosphate + 0.120677 L-Tyrosine + 0.0472019 L-Tryptophan + 0.0162769 dGTP + 0.00280616 fe3 + 0.0761465 L-Cysteine + 0.00280616 TPP + 0.0792636 L-Histidine + 35.5403 H2O + 0.00280616 FAD + 0.179456 L-Serine + 0.00280616 K+ + 0.285438 L-Lysine + 0.00280616 Mg -> Biomass + 0.00280616 Dimethylbenzimidazole + 0.00280616 apo-ACP + 40 ADP + 40 H+ + 0.4846 PPi + 39.9972 Phosphate + 0.0250106 Peptidoglycan polymer (n-1 subunits) + 0.00280616 Cobinamide  (cytosol)

5. Peptidoglycan subunit synthesis (rxn10199_c0)
   Peptidoglycan polymer (n-1 subunits) + Undecaprenyl-diphospho-N-acetylmuramoyl--N-acetylglucosamine-L-ala-D-glu-meso-2-6-diaminopimeloyl-D-ala-D-ala <-> Peptidoglycan polymer (n subunits) + Bactoprenyl diphosphate  (cytosol)
   Genes: MDA3821344.1 or MDA3822532.1

6. O16 antigen polymerase (periplasm) (rxn09023_c0)
   (O16 antigen)x2 undecaprenyl diphosphate + O16 antigen undecaprenyl diphosphate <-> Bactoprenyl diphosphate + (O16 antigen)x3 undecaprenyl diphosphate  (cytosol)
   Genes: MDA3823304.1

7. O16 antigen polymerase (periplasm) (rxn09022_c0)
   2 O16 antigen undecaprenyl diphosphate <-> Bactoprenyl diphosphate + (O16 antigen)x2 undecaprenyl diphosphate  (cytosol)
   Genes: MDA3823304.1

8. isohexadecanoyl-CDPdiacylglycerol-serine O-phosphatidyltransferase (rxn10231_c0), EC 2.7.8.8
   CDP-1,2-diisohexadecanoylglycerol + L-Serine -> Diisohexadecanoylphosphatidylserine + CMP + 2 H+  (cytosol)
   Genes: MDA3822928.1

9. aminopeptidase (rxn12637_c0), EC 3.4.13.18
   gly-asp-L + H2O <-> Glycine + L-Aspartate  (cytosol)
   Genes: MDA3822746.1 or MDA3822632.1 or MDA3822198.1 or MDA3822198.1

10. Gly-Phe aminopeptidase (rxn12846_c0), EC 3.4.11.2
   Gly-Phe + H2O <-> L-Phenylalanine + Glycine  (cytosol)
   Genes: MDA3822746.1 or MDA3822632.1 or MDA3822198.1 or MDA3822198.1

11. aminopeptidase (rxn12641_c0), EC 3.4.13.18
   H2O + L-alanylglycine <-> L-Alanine + Glycine  (cytosol)
   Genes: MDA3822746.1 or MDA3822632.1 or MDA3822198.1 or MDA3822198.1

12. Gly-Try aminopeptidase (rxn12847_c0), EC 3.4.11.2
   Gly-Tyr + H2O <-> L-Tyrosine + Glycine  (cytosol)
   Genes: MDA3822746.1 or MDA3822632.1 or MDA3822198.1 or MDA3822198.1

13. aminopeptidase (rxn12646_c0), EC 3.4.13.18
   Gly-Gln + H2O <-> Glycine + L-Glutamine  (cytosol)
   Genes: MDA3822746.1 or MDA3822632.1 or MDA3822198.1 or MDA3822198.1

14. Gly-Cys aminopeptidase (rxn12844_c0), EC 3.4.11.2
   Gly-Cys + H2O <-> Glycine + L-Cysteine  (cytosol)
   Genes: MDA3822746.1 or MDA3822632.1 or MDA3822198.1 or MDA3822198.1

15. methionyl aminopeptidase (rxn12634_c0)
   gly-glu-L + H2O <-> L-Glutamate + Glycine  (cytosol)
   Genes: MDA3822746.1 or MDA3822632.1 or MDA3822198.1 or MDA3822198.1

16. methionyl aminopeptidase (rxn12640_c0)
   H2O + ala-L-glu-L <-> L-Glutamate + L-Alanine  (cytosol)
   Genes: MDA3822746.1 or MDA3822632.1 or MDA3822198.1 or MDA3822198.1

17. gamma-glutamyltranspeptidase family protein (rxn02792_c0), EC 2.3.2.2
   L-Glutamate + H+ + L-3-Cyanoalanine -> gamma-Glutamyl-3-aminopropiononitrile + H2O + CO2  (cytosol)
   Genes: MDA3821278.1

18. methionyl aminopeptidase (rxn12644_c0)
   H2O + ala-L-Thr-L <-> L-Threonine + L-Alanine  (cytosol)
   Genes: MDA3822746.1 or MDA3822632.1 or MDA3822198.1 or MDA3822198.1

19. aminopeptidase (rxn12639_c0), EC 3.4.13.18
   Ala-Gln + H2O <-> L-Alanine + L-Glutamine  (cytosol)
   Genes: MDA3822746.1 or MDA3822632.1 or MDA3822198.1 or MDA3822198.1

20. aminopeptidase (rxn12633_c0), EC 3.4.13.18
   H2O + ala-L-asp-L <-> L-Alanine + L-Aspartate  (cytosol)
   Genes: MDA3822746.1 or MDA3822632.1 or MDA3822198.1 or MDA3822198.1

21. aminopeptidase (rxn12642_c0), EC 3.4.13.18
   Ala-His + H2O <-> L-Alanine + L-Histidine  (cytosol)
   Genes: MDA3822746.1 or MDA3822632.1 or MDA3822198.1 or MDA3822198.1

22. methionyl aminopeptidase (rxn12636_c0)
   met-L-ala-L + H2O + H+ <-> L-Alanine + L-Methionine  (cytosol)
   Genes: MDA3822746.1 or MDA3822632.1 or MDA3822198.1 or MDA3822198.1

23. UDP-N-acetylmuramate-alanine ligase (rxn11251_c0)
   ATP + L-Alanine + UDP-MurNAc -> H2O + ADP + Phosphate + UDP-N-acetylmuramoyl-L-alanine  (cytosol)

24. L-methionine:thioredoxin-disulfide S-oxidoreductase [L-methionine (R)-S-oxide-forming] (rxn07439_c0), EC 1.8.4.14
   H2O + L-Methionine + trdox <-> L-Methionine (R)-S-oxide + trdrd  (cytosol)
   Genes: MDA3823161.1

25. O3-acetyl-L-serine:thiosulfate 2-amino-2-carboxyethyltransferase (reducing, L-cysteine-forming) (rxn05733_c0), EC 2.5.1.47, 2.5.1.49
   H2S2O3 + trdrd + O-Acetyl-L-serine -> Sulfite + L-Cysteine + trdox + Acetate + H+  (cytosol)
   Genes: MDA3822926.1

26. citrate oxaloacetate-lyase (forming acetate from the pro-S carboxymethyl group of citrate) (rxn00265_c0), EC 4.1.3.6
   Citrate <-> Acetate + Oxaloacetate  (cytosol)
   Genes: MDA3822834.1 or MDA3822834.1 or MDA3822835.1

27. peptide-methionine:thioredoxin-disulfide S-oxidoreductase (rxn07438_c0), EC 1.8.4.12
   Peptide-L-methionine + H2O + trdox <-> Peptide-L-methionine (R)-S-oxide + trdrd  (cytosol)
   Genes: MDA3821303.1

28. hydrogen peroxide reductase (thioredoxin) (rxn09296_c0), EC 1.11.1.-
   H2O2 + trdrd -> 2 H2O + trdox  (cytosol)
   Genes: MDA3822811.1

29. aminopeptidase (rxn12635_c0), EC 3.4.13.18
   H2O + Gly-Met <-> Glycine + L-Methionine  (cytosol)
   Genes: MDA3822746.1 or MDA3822632.1 or MDA3822198.1 or MDA3822198.1

30. Gly-Leu aminopeptidase (rxn12845_c0), EC 3.4.11.2
   Gly-Leu + H2O <-> Glycine + L-Leucine  (cytosol)
   Genes: MDA3822746.1 or MDA3822632.1 or MDA3822198.1 or MDA3822198.1

31. methionyl aminopeptidase (rxn12645_c0)
   H2O + gly-asn-L <-> Glycine + L-Asparagine  (cytosol)
   Genes: MDA3822746.1 or MDA3822632.1 or MDA3822198.1 or MDA3822198.1

32. Sulfate adenyltransferase (rxn09240_c0)
   GTP + Sulfate + H2O + ATP -> GDP + APS + Phosphate + PPi + H+  (cytosol)
   Genes: MDA3821987.1 and MDA3821986.1

33. O-Succinylbenzoyl-CoA 1,4-dihydroxy-2-naphthoate-lyase (rxn02898_c0), EC 4.1.3.36
   Succinylbenzoyl-CoA -> CoA + 1-4-Dihydroxy-2-naphthoate  (cytosol)
   Genes: MDA3821460.1

34. Lysophospholipase L1 (2-acylglycerophosphoethanolamine, n-C16:1) (periplasm) (rxn08807_c0), EC 3.1.1.5
   1-Acyl-sn-glycero-3-phosphoethanolamine hexadec-9-enoyl + H2O <-> Glycerophosphoethanolamine + hexadecenoate + H+  (cytosol)
   Genes: MDA3822438.1 or MDA3824025.1

35. Lysophospholipase L2 (2-acylglycerophosphoethanolamine, n-C12:0) (rxn08838_c0), EC 3.1.1.5
   2-Acyl-sn-glycero-3-phosphoethanolamine dodecanoyl + H2O <-> H+ + Glycerophosphoethanolamine + ddca  (cytosol)
   Genes: MDA3822438.1 or MDA3824025.1

36. Lysophospholipase L1 (2-acylglycerophosphoethanolamine, n-C18:1) (periplasm) (rxn08809_c0), EC 3.1.1.5
   L-2-Lysophosphatidylethanolamine + H2O <-> H+ + Glycerophosphoethanolamine + octadecenoate  (cytosol)
   Genes: MDA3822438.1 or MDA3824025.1

37. Lysophospholipase L2 (2-acylglycerophosphoethanolamine, n-C16:0) (rxn08841_c0), EC 3.1.1.5
   2-Acyl-sn-glycero-3-phosphoethanolamine (n-C16:0) + H2O <-> Palmitate + H+ + Glycerophosphoethanolamine  (cytosol)
   Genes: MDA3822438.1 or MDA3824025.1

38. Lysophospholipase L1 (2-acylglycerophosphotidate, n-C16:0) (periplasm) (rxn08799_c0), EC 3.1.1.5
   1-hexadecanoyl-sn-glycerol 3-phosphate + H2O <-> 2 H+ + Glycerol-3-phosphate + Palmitate  (cytosol)
   Genes: MDA3822438.1 or MDA3824025.1

39. Lysophospholipase L2 (2-acylglycerophosphotidate, n-C12:0) (rxn08817_c0), EC 3.1.1.5
   2-dodecanoyl-sn-glycerol 3-phosphate + H2O <-> ddca + 2 H+ + Glycerol-3-phosphate  (cytosol)
   Genes: MDA3822438.1 or MDA3824025.1

40. Lysophospholipase L1 (2-acylglycerophosphotidate, n-C12:0) (periplasm) (rxn08796_c0), EC 3.1.1.5
   1-dodecanoyl-sn-glycerol 3-phosphate + H2O <-> H+ + Glycerol-3-phosphate + ddca  (cytosol)
   Genes: MDA3822438.1 or MDA3824025.1

41. Lysophospholipase L2 (2-acylglycerophosphotidate, n-C18:1) (rxn08823_c0), EC 3.1.1.5
   2-octadec-11-enoyl-sn-glycerol 3-phosphate + H2O <-> octadecenoate + 2 H+ + Glycerol-3-phosphate  (cytosol)
   Genes: MDA3822438.1 or MDA3824025.1

42. Lysophospholipase L1 (2-acylglycerophosphotidate, n-C18:1) (periplasm) (rxn08802_c0), EC 3.1.1.5
   1-octadec-11-enoyl-sn-glycerol 3-phosphate + H2O <-> 2 H+ + Glycerol-3-phosphate + octadecenoate  (cytosol)
   Genes: MDA3822438.1 or MDA3824025.1

43. Lysophospholipase L2 (2-acylglycerophosphotidate, n-C18:0) (rxn08822_c0), EC 3.1.1.5
   2-octadecanoyl-sn-glycerol 3-phosphate + H2O <-> ocdca + 2 H+ + Glycerol-3-phosphate  (cytosol)
   Genes: MDA3822438.1 or MDA3824025.1

44. Lysophospholipase L1 (2-acylglycerophosphotidate, n-C18:0) (periplasm) (rxn08801_c0), EC 3.1.1.5
   H2O + 1-octadecanoyl-sn-glycerol 3-phosphate <-> H+ + Glycerol-3-phosphate + ocdca  (cytosol)
   Genes: MDA3822438.1 or MDA3824025.1

45. Lysophospholipase L2 (2-acylglycerophosphotidate, n-C16:1) (rxn08821_c0), EC 3.1.1.5
   2-hexadec-9-enoyl-sn-glycerol 3-phosphate + H2O <-> 2 H+ + Glycerol-3-phosphate + hexadecenoate  (cytosol)
   Genes: MDA3822438.1 or MDA3824025.1

46. glycerol-3-phosphate dehydrogenase (menaquinone-8) (rxn08557_c0), EC 1.1.99.5
   Glycerol-3-phosphate + Menaquinone 8 -> Glycerone-phosphate + Menaquinol 8  (cytosol)
   Genes: MDA3821219.1

47. Glycerone phosphate phosphohydrolase (alkaline optimum) (rxn00743_c0), EC 3.1.3.1, 3.1.3.2
   H2O + Glycerone-phosphate -> Glycerone + Phosphate  (cytosol)
   Genes: MDA3821247.1 or MDA3823014.1

48. Lysophospholipase L2 (2-acylglycerophosphotidate, n-C16:0) (rxn08820_c0), EC 3.1.1.5
   2-hexadecanoyl-sn-glycerol 3-phosphate + H2O <-> 2 H+ + Glycerol-3-phosphate + Palmitate  (cytosol)
   Genes: MDA3822438.1 or MDA3824025.1

49. Lysophospholipase L2 (2-acylglycerophosphotidate, n-C14:0) (rxn08818_c0), EC 3.1.1.5
   2-tetradecanoyl-sn-glycerol 3-phosphate + H2O <-> 2 H+ + Glycerol-3-phosphate + Myristic acid  (cytosol)
   Genes: MDA3822438.1 or MDA3824025.1

50. Lysophospholipase L1 (2-acylglycerophosphotidate, n-C16:1) (periplasm) (rxn08800_c0), EC 3.1.1.5
   H2O + 1-hexadec-9-enoyl-sn-glycerol 3-phosphate <-> 2 H+ + Glycerol-3-phosphate + hexadecenoate  (cytosol)
   Genes: MDA3822438.1 or MDA3824025.1

51. Lysophospholipase L1 (2-acylglycerophosphotidate, n-C14:0) (periplasm) (rxn08797_c0), EC 3.1.1.5
   H2O + 1-tetradecanoyl-sn-glycerol 3-phosphate <-> H+ + Glycerol-3-phosphate + Myristic acid  (cytosol)
   Genes: MDA3822438.1 or MDA3824025.1

52. Lysophospholipase L2 (2-acylglycerophosphoethanolamine, n-C14:0) (rxn08839_c0), EC 3.1.1.5
   2-Acyl-sn-glycero-3-phosphoethanolamine tetradecanoyl + H2O <-> Myristic acid + H+ + Glycerophosphoethanolamine  (cytosol)
   Genes: MDA3822438.1 or MDA3824025.1

53. Lysophospholipase L2 (2-acylglycerophosphoethanolamine, n-C18:1) (rxn08844_c0), EC 3.1.1.5
   2-Acyl-sn-glycero-3-phosphoethanolamine octadec-11-enoyl + H2O <-> H+ + Glycerophosphoethanolamine + octadecenoate  (cytosol)
   Genes: MDA3822438.1 or MDA3824025.1

54. Lysophospholipase L2 (2-acylglycerophosphoethanolamine, n-C18:0) (rxn08843_c0), EC 3.1.1.5
   2-Acyl-sn-glycero-3-phosphoethanolamine (n-C18:0) + H2O <-> H+ + Glycerophosphoethanolamine + ocdca  (cytosol)
   Genes: MDA3822438.1 or MDA3824025.1

55. Lysophospholipase L1 (2-acylglycerophosphoethanolamine, n-C14:0) (periplasm) (rxn08804_c0), EC 3.1.1.5
   1-Acyl-sn-glycero-3-phosphoethanolamine tetradecanoyl + H2O <-> H+ + Glycerophosphoethanolamine + Myristic acid  (cytosol)
   Genes: MDA3822438.1 or MDA3824025.1

56. Lysophospholipase L1 (2-acylglycerophosphoethanolamine, n-C12:0) (periplasm) (rxn08803_c0), EC 3.1.1.5
   1-Acyl-sn-glycero-3-phosphoethanolamine dodecanoyl + H2O <-> H+ + Glycerophosphoethanolamine + ddca  (cytosol)
   Genes: MDA3822438.1 or MDA3824025.1

57. Lysophospholipase L1 (2-acylglycerophosphoethanolamine, n-C16:0) (periplasm) (rxn08806_c0), EC 3.1.1.5
   1-Acyl-sn-glycero-3-phosphoethanolamine hexadecanoyl + H2O <-> H+ + Palmitate + Glycerophosphoethanolamine  (cytosol)
   Genes: MDA3822438.1 or MDA3824025.1

58. Lysophospholipase L1 (2-acylglycerophosphoglycerol, n-C16:0) (periplasm) (rxn08813_c0), EC 3.1.1.5
   1-Acyl-sn-glycero-3-phosphoglycerol hexadecanoyl + H2O <-> H+ + Palmitate + Glycerophosphoglycerol  (cytosol)
   Genes: MDA3822438.1 or MDA3824025.1

59. Lysophospholipase L2 (2-acylglycerophosphoglycerol, n-C16:0) (rxn08848_c0), EC 3.1.1.5
   2-Acyl-sn-glycero-3-phosphoglycerol hexadecanoyl + H2O <-> H+ + Palmitate + Glycerophosphoglycerol  (cytosol)
   Genes: MDA3822438.1 or MDA3824025.1

60. Lysophospholipase L1 (2-acylglycerophosphoglycerol, n-C16:1) (periplasm) (rxn08814_c0), EC 3.1.1.5
   1-Acyl-sn-glycero-3-phosphoglycerol hexadec-9-enoyl + H2O <-> Glycerophosphoglycerol + H+ + hexadecenoate  (cytosol)
   Genes: MDA3822438.1 or MDA3824025.1

61. Lysophospholipase L2 (2-acylglycerophosphoglycerol, n-C12:0) (rxn08845_c0), EC 3.1.1.5
   2-Acyl-sn-glycero-3-phosphoglycerol dodecanoyl + H2O <-> H+ + ddca + Glycerophosphoglycerol  (cytosol)
   Genes: MDA3822438.1 or MDA3824025.1

62. Lysophospholipase L1 (2-acylglycerophosphoglycerol, n-C12:0) (periplasm) (rxn08810_c0), EC 3.1.1.5
   1-Acyl-sn-glycero-3-phosphoglycerol dodecanoyl + H2O <-> H+ + ddca + Glycerophosphoglycerol  (cytosol)
   Genes: MDA3822438.1 or MDA3824025.1

63. laurate-[acyl-carrier-protein] ligase (rxn08020_c0), EC 6.2.1.20
   ATP + ddca + ACP -> PPi + AMP + H+ + Dodecanoyl-ACP  (cytosol)

64. 1-tetradecanoyl-sn-glycerol 3-phosphate O-acyltransferase (n-C12:0) (rxn08083_c0), EC 2.3.1.51
   Dodecanoyl-ACP + H+ + 1-dodecanoyl-sn-glycerol 3-phosphate -> 1,2-didodecanoyl-sn-glycerol 3-phosphate + ACP  (cytosol)
   Genes: MDA3823387.1

65. [Acyl-carrier-protein] acetyltransferase (rxn05457_c0)
   Myristoyl-CoA + ACP -> CoA + Myristoyl-ACP  (cytosol)

66. 1-tetradecanoyl-sn-glycerol 3-phosphate O-acyltransferase (n-C14:0) (rxn08084_c0), EC 2.3.1.51
   Myristoyl-ACP + 1-tetradecanoyl-sn-glycerol 3-phosphate + H+ -> ACP + 1,2-ditetradecanoyl-sn-glycerol 3-phosphate  (cytosol)
   Genes: MDA3823387.1

67. Lysophospholipase L1 (2-acylglycerophosphoglycerol, n-C18:0) (periplasm) (rxn08815_c0), EC 3.1.1.5
   1-Acyl-sn-glycero-3-phosphoglycerol octadecanoyl + H2O <-> H+ + ocdca + Glycerophosphoglycerol  (cytosol)
   Genes: MDA3822438.1 or MDA3824025.1

68. Lysophospholipase L2 (2-acylglycerophosphoglycerol, n-C18:0) (rxn08850_c0), EC 3.1.1.5
   2-Acyl-sn-glycero-3-phosphoglycerol octadecanoyl + H2O <-> H+ + ocdca + Glycerophosphoglycerol  (cytosol)
   Genes: MDA3822438.1 or MDA3824025.1

69. Lysophospholipase L1 (2-acylglycerophosphoglycerol, n-C14:1) (periplasm) (rxn08812_c0), EC 3.1.1.5
   1-Acyl-sn-glycero-3-phosphoglycerol tetradec-7-enoyl + H2O <-> H+ + Glycerophosphoglycerol + tetradecenoate  (cytosol)
   Genes: MDA3822438.1 or MDA3824025.1

70. Lysophospholipase L2 (2-acylglycerophosphoglycerol, n-C14:0) (rxn08846_c0), EC 3.1.1.5
   2-Acyl-sn-glycero-3-phosphoglycerol tetradecanoyl + H2O <-> H+ + Glycerophosphoglycerol + Myristic acid  (cytosol)
   Genes: MDA3822438.1 or MDA3824025.1

71. Lysophospholipase L2 (2-acylglycerophosphoglycerol, n-C18:1) (rxn08851_c0), EC 3.1.1.5
   2-Acyl-sn-glycero-3-phosphoglycerol octadec-11-enoyl + H2O <-> H+ + Glycerophosphoglycerol + octadecenoate  (cytosol)
   Genes: MDA3822438.1 or MDA3824025.1

72. Lysophospholipase L1 (2-acylglycerophosphoglycerol, n-C14:0) (periplasm) (rxn08811_c0), EC 3.1.1.5
   1-Acyl-sn-glycero-3-phosphoglycerol tetradecanoyl + H2O <-> H+ + Glycerophosphoglycerol + Myristic acid  (cytosol)
   Genes: MDA3822438.1 or MDA3824025.1

73. Lysophospholipase L1 (2-acylglycerophosphoglycerol, n-C18:1) (periplasm) (rxn08816_c0), EC 3.1.1.5
   1-Acyl-sn-glycero-3-phosphoglycerol octadec-11-enoyl + H2O <-> H+ + Glycerophosphoglycerol + octadecenoate  (cytosol)
   Genes: MDA3822438.1 or MDA3824025.1

74. Lysophospholipase L2 (2-acylglycerophosphoglycerol, n-C16:1) (rxn08849_c0), EC 3.1.1.5
   2-Acyl-sn-glycero-3-phosphoglycerol hexadec-9-enoyl + H2O <-> H+ + Glycerophosphoglycerol + hexadecenoate  (cytosol)
   Genes: MDA3822438.1 or MDA3824025.1

75. fatty-acid--CoA ligase (hexadecenoate), peroxisomal (rxn09450_c0)
   ATP + CoA + hexadecenoate -> Hexadecenoyl-CoA + PPi + AMP  (cytosol)
   Genes: MDA3822228.1 or MDA3822925.1 or MDA3821412.1

76. Lysophospholipase L2 (2-acylglycerophosphoethanolamine, n-C16:1) (rxn08842_c0), EC 3.1.1.5
   2-Acyl-sn-glycero-3-phosphoethanolamine hexadec-9-enoyl + H2O <-> H+ + Glycerophosphoethanolamine + hexadecenoate  (cytosol)
   Genes: MDA3822438.1 or MDA3824025.1

77. Lysophospholipase L1 (2-acylglycerophosphoethanolamine, n-C14:1) (periplasm) (rxn08805_c0), EC 3.1.1.5
   1-Acyl-sn-glycero-3-phosphoethanolamine tetradec-7-enoyl + H2O <-> H+ + Glycerophosphoethanolamine + tetradecenoate  (cytosol)
   Genes: MDA3822438.1 or MDA3824025.1

78. fatty-acid--CoA ligase (octadecenoate) (rxn09448_c0)
   ATP + CoA + octadecenoate -> Octadecenoyl-CoA + PPi + AMP  (cytosol)
   Genes: MDA3822228.1 or MDA3822925.1 or MDA3821412.1

79. Lactose galactohydrolase (rxn00816_c0), EC 3.2.1.108, 3.2.1.23
   LACT + H2O <-> Galactose + D-Glucose  (cytosol)
   Genes: MDA3823701.1 or MDA3822768.1 or MDA3823033.1 or MDA3822141.1 or MDA3821233.1 or MDA3822884.1 or MDA3821268.1 or MDA3821312.1 or MDA3824072.1 or MDA3821142.1 or MDA3824111.1 or MDA3824063.1 or MDA3821190.1 or MDA3821489.1

80. Maltodextrin glucosidase (maltopentaose) (rxn08934_c0)
   Maltopentaose + H2O <-> Maltotetraose + D-Glucose  (cytosol)
   Genes: MDA3822001.1 or MDA3824023.1 or MDA3821205.1

81. Maltodextrin glucosidase (maltohexaose) (rxn08935_c0)
   H2O + Maltohexaose <-> D-Glucose + Maltopentaose  (cytosol)
   Genes: MDA3822001.1 or MDA3824023.1 or MDA3821205.1

82. Amylomaltase (maltohexaose) (rxn08129_c0), EC 2.4.1.25
   Maltose + Maltohexaose <-> Maltoheptaose + D-Glucose  (cytosol)
   Genes: MDA3824108.1

83. Maltodextrin phosphorylase (maltopentaose) (rxn08941_c0)
   Phosphate + Maltopentaose <-> Glucose-1-phosphate + Maltotetraose  (cytosol)
   Genes: MDA3824313.1 or MDA3822625.1 or MDA3823230.1

84. 1,4-alpha-glucan-branching enzyme (rxn05740_c0)
   Glycogen + Phosphate <-> glycogen(n-1) + Glucose-1-phosphate  (cytosol)
   Genes: MDA3824313.1 or MDA3822625.1 or MDA3823230.1

85. Maltodextrin phosphorylase (maltohexaose) (rxn08942_c0)
   Phosphate + Maltohexaose <-> Glucose-1-phosphate + Maltopentaose  (cytosol)
   Genes: MDA3824313.1 or MDA3822625.1 or MDA3823230.1

86. isotetradecanoyl-CDPdiacylglycerol-serine O-phosphatidyltransferase (rxn10228_c0), EC 2.7.8.8
   CDP-1,2-diisotetradecanoylglycerol + L-Serine -> Diisotetradecanoylphosphatidylserine + CMP + 2 H+  (cytosol)
   Genes: MDA3822928.1

87. diacylglycerol kinase (n-C14:1) (rxn08296_c0), EC 2.7.1.107
   1,2-Diacyl-sn-glycerol ditetradec-7-enoyl + ATP -> 1,2-ditetradec-7-enoyl-sn-glycerol 3-phosphate + ADP  (cytosol)
   Genes: MDA3823043.1

88. anteisoheptadecanoyl-Diacylglycerol kinase (rxn10254_c0), EC 2.7.1.107
   1,2-Dianteisoheptadecanoyl-sn-glycerol + ATP <-> 1,2-dianteisoheptadecanoyl-sn-glycerol 3-phosphate + ADP  (cytosol)
   Genes: MDA3823043.1

89. 5-methyl-3-hydroxy-hexanoyl-ACP hydro-lyase (rxn05386_c0), EC 4.2.1.0
   5-methyl-3-hydroxy-hexanoyl-ACP <-> 5-methyl-trans-hex-2-enoyl-ACP + H2O  (cytosol)
   Genes: MDA3822730.1 or MDA3821339.1

90. Phosphatidylserine syntase (n-C14:0) (rxn09206_c0), EC 2.7.8.8
   CDP-1,2-ditetradecanoylglycerol + L-Serine -> phosphatidylserine ditetradecanoyl + CMP + 2 H+  (cytosol)
   Genes: MDA3822928.1

91. Phosphatidylserine syntase (n-C16:1) (rxn09209_c0), EC 2.7.8.8
   CDP-1,2-dihexadec-9-enoylglycerol + L-Serine -> phosphatidylserine dihexadec-9-enoyl + CMP + 2 H+  (cytosol)
   Genes: MDA3822928.1

92. NADH dehydrogenase (menaquinone-8 & 0 protons) (rxn08971_c0), EC 1.6.5.3
   Menaquinone 8 + NADH + H+ -> Menaquinol 8 + NAD  (cytosol)
   Genes: MDA3823234.1

93. 7-methyl-3-hydroxy-octanoyl-ACP hydro-lyase (rxn05390_c0), EC 4.2.1.0
   7-methyl-3-hydroxy-octanoyl-ACP <-> 7-methyl-trans-oct-2-enoyl-ACP + H2O  (cytosol)
   Genes: MDA3822730.1 or MDA3821339.1

94. dihydroorotic acid (menaquinone-8) (rxn08336_c0), EC 1.3.3.1
   S-Dihydroorotate + Menaquinone 8 -> Orotate + Menaquinol 8  (cytosol)
   Genes: MDA3823057.1

95. anteisopentadecanoyl-CDPdiacylglycerol-serine O-phosphatidyltransferase (rxn10230_c0), EC 2.7.8.8
   CDP-1,2-dianteisopentadecanoylglycerol + L-Serine -> Dianteisopentadecanoylphosphatidylserine + CMP + 2 H+  (cytosol)
   Genes: MDA3822928.1

96. NAD kinase (dTTP) (rxn10060_c0), EC 2.7.1.23
   TTP + NAD -> dTDP + NADP + H+  (cytosol)
   Genes: MDA3822963.1

97. methionyl aminopeptidase (rxn12638_c0)
   gly-pro-L + H2O -> L-Proline + Glycine  (cytosol)
   Genes: MDA3822746.1 or MDA3822632.1 or MDA3822198.1 or MDA3822198.1

98. FACOAL150(anteiso) (rxn05248_c0), EC 6.2.1.3
   fa4 + ATP + CoA -> fa4coa + PPi + AMP  (cytosol)
   Genes: MDA3822228.1 or MDA3822925.1 or MDA3821412.1

99. anteisopentadecanoyl-1-acylglycerol-3-phosphate O-acyltransferase (rxn10218_c0), EC 2.3.1.51
   1-anteisopentadecanoyl-sn-glycerol 3-phosphate + fa4coa -> CoA + H+ + 1,2-dianteisopentadecanoyl-sn-glycerol 3-phosphate  (cytosol)
   Genes: MDA3823387.1

100. anteisopentadecanoyl-Diacylglycerol kinase (rxn10257_c0), EC 2.7.1.107
   1,2-Dianteisopentadecanoyl-sn-glycerol + ATP <-> 1,2-dianteisopentadecanoyl-sn-glycerol 3-phosphate + ADP  (cytosol)
   Genes: MDA3823043.1